One subsystem of complete metabolite info (LewisLabUCSD/celegans_reconciliation), a genome-scale metabolic model of an organism or community that the file does not name: 20 reactions and 19 genes.

reaction | equation | compartment | EC | gene rule | PMID
Succinate-semialdehyde dehydrogenase | h_i [cytosol] + Succinate [cytosol] + N4 Acetylaminobutanal [cytosol] <-> 2 Guanine [mitochondrion] + Nicotinate [extracellular space] + Stearoyl-CoA (n-C18:0CoA) [cytosol] | several | 1.2.1.24 | alh-7 | -
glutamate dehydrogenase | h_i [cytosol] + L-Glutamine [extracellular space] + N4 Acetylaminobutanal [cytosol] <-> akdhap [cytosol] + Nicotinamide [cytosol] + 2 Guanine [mitochondrion] + Nicotinate [extracellular space] | several | 1.4.1.2 | ZK829.4 | -
glutamate synthase (NADH) | 2 L-Glutamine [extracellular space] + N4 Acetylaminobutanal [cytosol] <-> akdhap [cytosol] + Guanine [mitochondrion] + glc2Man9GlcNac2Asn [mitochondrion] + Nicotinate [extracellular space] | several | 1.4.1.14 | W07E11.1 | -
glutamate synthase (NADPH) | akdhap [cytosol] + Guanine [mitochondrion] + glc2Man9GlcNac2Asn [mitochondrion] + NADH [cytosol] -> 2 L-Glutamine [extracellular space] + NAD+ [extracellular space] | several | 1.4.1.13 | W07E11.1 | -
Glutamate--ammonia ligase | Nicotinamide [cytosol] + L-Glutamine [extracellular space] + L-Allo-threonine [cytosol] -> phenanthrene [cytosol] + Guanine [mitochondrion] + glc2Man9GlcNac2Asn [mitochondrion] + Adenosylcobalamin [nucleus] | several | 6.3.1.2 | (gln-3) or (gln-1) or (gln-5) or (gln-6) or (gln-2) or (gln-2) or (gln-2) | -
asparagine synthetase (glutamine-hydrolysing) | h_i [cytosol] + glc2Man9GlcNac2Asn [mitochondrion] + D-Aspartate [nucleus] + L-Allo-threonine [cytosol] -> polypeptide [cytosol] + 2 Guanine [mitochondrion] + asehcys [cytosol] + L-Glutamine [extracellular space] + S-Adenosylmethioninamine [nucleus] | several | 6.3.5.4 | (M02D8.4) or (asns-1) | -
Asparaginase | h_i [cytosol] + asehcys [cytosol] <-> Nicotinamide [cytosol] + Guanine [mitochondrion] + D-Aspartate [nucleus] | several | 3.5.1.1 | C27A7.5 | -
aspartate racemase | D-Aspartate [nucleus] -> aso4 [extracellular space] | several | 5.1.1.13 | - | -
D-aspartate oxidase | h_i [cytosol] + aso4 [extracellular space] + nrdh_ox [extracellular space] -> O2 [cytosol] + Carbonic acid [nucleus] + Nicotinamide [cytosol] + Guanine [mitochondrion] | several | 1.4.3.1 | (C47A10.5) or (F18E3.7) | -
Glutaminase | h_i [cytosol] + glc2Man9GlcNac2Asn [mitochondrion] <-> Nicotinamide [cytosol] + Guanine [mitochondrion] + L-Glutamine [extracellular space] | several | 3.5.1.2 | (C09F9.3) or (DH11.1) or (F30F8.2) | -
Alanine aminotransferase | akdhap [cytosol] + D-Alanine [cytosol] <-> L-Glutamine [extracellular space] + Pyridoxal [cytosol] | several | 2.6.1.2 | C32F10.8 | -
glutamate dehydrogenase (NADP+) | h_i [cytosol] + L-Glutamine [extracellular space] + NAD+ [extracellular space] <-> akdhap [cytosol] + Nicotinamide [cytosol] + 2 Guanine [mitochondrion] + NADH [cytosol] | several | 1.4.1.4 | ZK829.4 | -
Glutaminase | Carbonic acid [extracellular space] + D-Gluconate [cytosol] <-> Nicotinamide [mitochondrion] + L-Gulono-1,4-lactone [cytosol] + L-Glutaminyl-tRNA(Gln) [cytosol] | several | 3.5.1.2 | DH11.1 | -
glutamate dehydrogenase | Carbonic acid [extracellular space] + L-Glutaminyl-tRNA(Gln) [cytosol] + Sodium [cytosol] <-> 2-Oxoglutarate [extracellular space] + Nicotinamide [mitochondrion] + 2 L-Gulono-1,4-lactone [cytosol] + Naclys [cytosol] | several | 1.4.1.2 | ZK829.4 | -
Succinate-semialdehyde dehydrogenase | Carbonic acid [extracellular space] + Succinate [extracellular space] + Sodium [cytosol] <-> 2 L-Gulono-1,4-lactone [cytosol] + Naclys [cytosol] + Stearoyl-CoA (n-C18:0CoA) [nucleus] | several | 1.2.1.24 | alh-7 | -
Glutamate decarboxylase | L-Gulono-1,4-lactone [cytosol] + L-Glutaminyl-tRNA(Gln) [cytosol] <-> CO2 [extracellular space] + 4-Aminobutanoate [mitochondrion] | several | 4.1.1.15 | unc-25 | -
RXN_6902_m | 4-Aminobutanoate [mitochondrion] + Pyridoxal [mitochondrion] <-> Succinate [extracellular space] + L-Alanine [extracellular space] | several | 2.6.1.19 | gta-1 | -
Alanine aminotransferase | 2-Oxoglutarate [extracellular space] + L-Alanine [extracellular space] <-> L-Glutaminyl-tRNA(Gln) [cytosol] + Pyridoxal [mitochondrion] | several | 2.6.1.2 | C32F10.8 | -
4-aminobutyrate aminotransferase | 2-Oxoglutarate [extracellular space] + 4-Aminobutanoate [mitochondrion] <-> Succinate [extracellular space] + L-Glutaminyl-tRNA(Gln) [cytosol] | several | 2.6.1.19 | gta-1 | -
glutamate dehydrogenase (NADP+) | Carbonic acid [extracellular space] + L-Glutaminyl-tRNA(Gln) [cytosol] + NAD+ [nucleus] <-> 2-Oxoglutarate [extracellular space] + Nicotinamide [mitochondrion] + 2 L-Gulono-1,4-lactone [cytosol] + NADH [mitochondrion] | several | 1.4.1.4 | ZK829.4 | -

Genes: ZK829.4, M02D8.4, asns-1, gta-1, alh-7, C27A7.5, C47A10.5, F18E3.7, unc-25, gln-3, gln-1, gln-5, gln-6, gln-2, W07E11.1, C32F10.8, DH11.1, C09F9.3, F30F8.2

Subsystem: ala,asp,glu metabolism